Pathway: Fructose and mannose metabolism - Clostridium botulinum A ATCC 19397
KEGG pathway cba00051
Organism: Clostridium botulinum A ATCC 19397 (Prokaryotes > Bacteria > Clostridia > Clostridium)
Derived from the reference map by orthology, which does not show that the pathway is active here.
Class: Metabolism > Carbohydrate metabolism

## GDP-Man biosynthesis, Fru-6P => GDP-Man (module M01000, partly present)
1. D-Fructose 6-phosphate <=> D-Mannose 6-phosphate. D-Mannose 6-phosphate <=> D-Fructose 6-phosphate (R00772, EC 5.3.1.8). Catalysed by mannose-6-phosphate isomerase: manA (CLB_0437).
2. D-Mannose 6-phosphate <=> D-Mannose 1-phosphate. Reaction R01818. No gene is listed for this step.
3. D-Mannose 1-phosphate => GDP-mannose. GTP + D-Mannose 1-phosphate <=> Diphosphate + GDP-mannose (R00885, EC 2.7.7.13). Catalysed by mannose-1-phosphate guanylyltransferase: CLB_0138.

## Further reactions
- D-Fructose 6-phosphate => D-Fructose 1,6-bisphosphate. ATP + D-Fructose 6-phosphate <=> ADP + D-Fructose 1,6-bisphosphate (R00756, EC 2.7.1.11). Catalysed by 6-phosphofructokinase 1: pfkA (CLB_3429).
- D-Fructose 1,6-bisphosphate => D-Fructose 6-phosphate. D-Fructose 1,6-bisphosphate + H2O <=> D-Fructose 6-phosphate + Orthophosphate (R00762, EC 3.1.3.11). Catalysed by fructose-1,6-bisphosphatase II: glpX (CLB_2558); fructose-1,6-bisphosphatase III: CLB_0556.
- D-Fructose 1,6-bisphosphate <=> D-Glyceraldehyde 3-phosphate. D-Fructose 1,6-bisphosphate <=> Glycerone phosphate + D-Glyceraldehyde 3-phosphate (R01068, EC 4.1.2.13). Catalysed by fructose-bisphosphate aldolase, class II: fba (CLB_0234).
- D-Glyceraldehyde 3-phosphate <=> Glycerone phosphate (R01015, EC 5.3.1.1). Catalysed by triosephosphate isomerase (TIM): tpiA (CLB_0269).
- D-Fructose 1-phosphate <=> Glycerone phosphate + D-Glyceraldehyde (R02568, EC 4.1.2.13). Catalysed by fructose-bisphosphate aldolase, class II: fba.
- D-Fructose 1-phosphate => D-Fructose 1,6-bisphosphate. ATP + D-Fructose 1-phosphate <=> ADP + D-Fructose 1,6-bisphosphate (R13203, EC 2.7.1.56). Catalysed by 1-phosphofructokinase: pfkB (CLB_1698).
- D-Fructose => D-Fructose 1-phosphate. Protein N(pi)-phospho-L-histidine + D-Fructose <=> Protein histidine + D-Fructose 1-phosphate (R03232, EC 2.7.1.202). Catalysed by fructose PTS system EIIBC or EIIC component: CLB_1931.
- D-Mannose => D-Mannose 6-phosphate. Protein N(pi)-phospho-L-histidine + D-Mannose <=> Protein histidine + D-Mannose 6-phosphate (R02630, EC 2.7.1.191). Catalysed by mannose PTS system EIID component: CLB_2788.
- D-Sorbitol <=> D-Fructose. D-Sorbitol + NAD+ <=> D-Fructose + NADH + H+ (R00875, EC 1.1.1.14). Catalysed by L-iditol 2-dehydrogenase: CLB_3475.
- D-Sorbitol => Sorbitol 6-phosphate. Protein N(pi)-phospho-L-histidine + D-Sorbitol <=> Protein histidine + Sorbitol 6-phosphate (R05820, EC 2.7.1.198). Catalysed by glucitol/sorbitol PTS system EIIA component: CLB_3471; glucitol/sorbitol PTS system EIIB component: CLB_3472; glucitol/sorbitol PTS system EIIC component: CLB_3473.
- Sorbitol 6-phosphate <=> D-Fructose 6-phosphate. Sorbitol 6-phosphate + NAD+ <=> D-Fructose 6-phosphate + NADH + H+ (R07133, EC 1.1.1.140). Catalysed by sorbitol-6-phosphate 2-dehydrogenase: srlD (CLB_3470).
- L-Fuculose 1-phosphate => (S)-Lactaldehyde + Glycerone phosphate. L-Fuculose 1-phosphate <=> Glycerone phosphate + (S)-Lactaldehyde (R02262, EC 4.1.2.17). Catalysed by L-fuculose-phosphate aldolase: araD (CLB_1298).
- D-Allose 6-phosphate <=> D-Allulose 6-phosphate (R09030, EC 5.3.1.6). Catalysed by ribose 5-phosphate isomerase B: rpiB (CLB_0180).

## Compounds on the reference map, across all species
D-Fructose 6-phosphate; D-Fructose; GDP-mannose; Glycerone phosphate; D-Glyceraldehyde 3-phosphate; D-Mannose; (S)-Lactate; L-Sorbose; alpha-D-Glucose; D-Mannose 6-phosphate; GDP-L-fucose; D-Fructose 1,6-bisphosphate; Mannitol; (S)-Lactaldehyde; Mannan; L-Rhamnose; D-Glyceraldehyde; D-Mannose 1-phosphate; D-Mannitol 1-phosphate; beta-D-Fructose 2,6-bisphosphate; D-Sorbitol; L-Rhamnulose; GDP-D-mannuronate; L-Fucose; D-Fructose 1-phosphate; Sorbitol 6-phosphate; L-Fuculose 1-phosphate; L-Rhamnulose 1-phosphate; GDP-4-dehydro-6-deoxy-D-mannose; Fructan; D-Allose; L-Fuconate; L-Fuculose; (Alginate)n; L-Rhamnonate; L-Rhamnofuranose; 1,4-beta-D-Mannan; Sorbose 1-phosphate; D-Allose 6-phosphate; GDP-6-deoxy-D-talose; L-Fucose 1-phosphate; L-Rhamnono-1,4-lactone; GDP-6-deoxy-D-mannose; beta-D-Fructose 2-phosphate; 2-Dehydro-3-deoxy-L-fuconate; 2-Dehydro-3-deoxy-L-rhamnonate; (beta-D-Mannuronate)n; Oligouronide with 4-deoxy-alpha-L-erythro-hex-4-enopyranuronosyl group; ADP-mannose; 2-(alpha-D-Mannosyl)-3-phosphoglycerate; 2-O-(alpha-D-Mannosyl)-D-glycerate; L-Fucono-1,5-lactone; D-Allulose 6-phosphate; 2,4-Diketo-3-deoxy-L-fuconate; beta-L-Fucopyranose

## Related pathways
- Glycolysis / Gluconeogenesis; Galactose metabolism; Ascorbate and aldarate metabolism; Amino sugar and nucleotide sugar metabolism; Pyruvate metabolism
